Ribitol, Xylitol, Arabitol, Mannitol and Sorbitol utilization in Shewanella halifaxensis
Subsystem of Shewanella_halifaxensis_HAW-EB4_SEED_model (yw595/SEED), a genome-scale metabolic model of Shewanella halifaxensis. It holds 3 reactions and 3 genes.

1. Xylitol:NAD+ 2-oxidoreductase (D-xylulose-forming) (rxn01385), EC 1.1.1.9
   NAD + Xylitol <-> NADH + H+ + D-Lyxulose  (cytosol)
   Genes: peg.1993

2. ATP:D-xylulose 5-phosphotransferase (rxn01199), EC 2.7.1.17
   ATP + D-Lyxulose <-> ADP + D-Xylulose5-phosphate  (cytosol)
   Genes: peg.1994

3. ATP:D-ribulose 5-phosphotransferase (rxn01114), EC 2.7.1.16
   ATP + D-Ribulose <-> ADP + D-Ribulose5-phosphate  (cytosol)
   Genes: peg.261

Genes: peg.1994, peg.1993, peg.261